# Metabolic pathways - Endosymbiont of unidentified scaly snail isolate Monju (part 2 of 6)
KEGG pathway enm01100
Organism: Endosymbiont of unidentified scaly snail isolate Monju (Prokaryotes > Bacteria > other Gammaproteobacteria > unclassified Gammaproteobacteria)
Projected from a reference pathway through KEGG orthologs, so not all of it need apply to this organism.

Lysine biosynthesis, succinyl-DAP pathway, aspartate => lysine (module M00016, complete in this genome)
Step 4: (2S,4S)-4-Hydroxy-2,3,4,5-tetrahydrodipicolinate <=> 2,3,4,5-Tetrahydrodipicolinate. 2,3,4,5-Tetrahydrodipicolinate + NAD+ + H2O <=> (2S,4S)-4-Hydroxy-2,3,4,5-tetrahydrodipicolinate + NADH + H+ (R04198, EC 1.17.1.8). Catalysed by 4-hydroxy-tetrahydrodipicolinate reductase: dapB (EBS_1080). Alternatively: 2,3,4,5-Tetrahydrodipicolinate + NADP+ + H2O <=> (2S,4S)-4-Hydroxy-2,3,4,5-tetrahydrodipicolinate + NADPH + H+ (R04199, EC 1.17.1.8). Catalysed by 4-hydroxy-tetrahydrodipicolinate reductase: dapB.
Step 5: 2,3,4,5-Tetrahydrodipicolinate <=> N-Succinyl-2-L-amino-6-oxoheptanedioate. Succinyl-CoA + 2,3,4,5-Tetrahydrodipicolinate + H2O <=> CoA + N-Succinyl-2-L-amino-6-oxoheptanedioate (R04365, EC 2.3.1.117). Catalysed by 2,3,4,5-tetrahydropyridine-2,6-dicarboxylate N-succinyltransferase: EBS_0709.
Step 6: N-Succinyl-2-L-amino-6-oxoheptanedioate <=> N-Succinyl-LL-2,6-diaminoheptanedioate. N-Succinyl-LL-2,6-diaminoheptanedioate + 2-Oxoglutarate <=> N-Succinyl-2-L-amino-6-oxoheptanedioate + L-Glutamate (R04475, EC 2.6.1.17). Catalysed by acetylornithine/N-succinyldiaminopimelate aminotransferase: argD (EBS_0506); N-succinyldiaminopimelate aminotransferase: EBS_0710.
Step 7: N-Succinyl-LL-2,6-diaminoheptanedioate <=> LL-2,6-Diaminoheptanedioate. N-Succinyl-LL-2,6-diaminoheptanedioate + H2O <=> Succinate + LL-2,6-Diaminoheptanedioate (R02734, EC 3.5.1.18). Catalysed by succinyl-diaminopimelate desuccinylase: daoE (EBS_0707).
Step 8: LL-2,6-Diaminoheptanedioate <=> meso-2,6-Diaminoheptanedioate (R02735, EC 5.1.1.7). Catalysed by diaminopimelate epimerase: dapF (EBS_0033).
Step 9: meso-2,6-Diaminoheptanedioate <=> L-Lysine. meso-2,6-Diaminoheptanedioate <=> L-Lysine + CO2 (R00451, EC 4.1.1.20). Catalysed by diaminopimelate decarboxylase: EBS_0031, EBS_1139.

Pimeloyl-ACP biosynthesis, BioC-BioH pathway, malonyl-ACP => pimeloyl-ACP (module M00572, complete in this genome)
Step 1: Malonyl-[acyl-carrier protein] <=> Malonyl-[acp] methyl ester. S-Adenosyl-L-methionine + Malonyl-[acyl-carrier protein] <=> S-Adenosyl-L-homocysteine + Malonyl-[acp] methyl ester (R09543, EC 2.1.1.197). Catalysed by malonyl-CoA O-methyltransferase: bioC (EBS_0238).
Step 2: Malonyl-[acp] methyl ester <=> 3-Ketoglutaryl-[acp] methyl ester. Malonyl-[acp] methyl ester + Malonyl-[acyl-carrier protein] <=> 3-Ketoglutaryl-[acp] methyl ester + CO2 + Acyl-carrier protein (R10115, EC 2.3.1.179). Catalysed by 3-oxoacyl-[acyl-carrier-protein] synthase II: fabF.
Step 3: 3-Ketoglutaryl-[acp] methyl ester <=> 3-Hydroxyglutaryl-[acp] methyl ester. 3-Ketoglutaryl-[acp] methyl ester + NADPH + H+ <=> 3-Hydroxyglutaryl-[acp] methyl ester + NADP+ (R10116, EC 1.1.1.100). Catalysed by 3-oxoacyl-[acyl-carrier protein] reductase: EBS_1199.
Step 4: 3-Hydroxyglutaryl-[acp] methyl ester <=> Enoylglutaryl-[acp] methyl ester. 3-Hydroxyglutaryl-[acp] methyl ester <=> Enoylglutaryl-[acp] methyl ester + H2O (R10117, EC 4.2.1.59). Catalysed by 3-hydroxyacyl-[acyl-carrier-protein] dehydratase: fabZ.
Step 5: Enoylglutaryl-[acp] methyl ester <=> Glutaryl-[acp] methyl ester. Enoylglutaryl-[acp] methyl ester + NADPH + H+ <=> Glutaryl-[acp] methyl ester + NADP+ (R10118, EC 1.3.1.10). Catalysed by enoyl-[acyl-carrier protein] reductase I: fabI.
Step 6: Glutaryl-[acp] methyl ester <=> 3-Ketopimeloyl-[acp] methyl ester. Glutaryl-[acp] methyl ester + Malonyl-[acyl-carrier protein] <=> 3-Ketopimeloyl-[acp] methyl ester + CO2 + Acyl-carrier protein (R10119, EC 2.3.1.179). Catalysed by 3-oxoacyl-[acyl-carrier-protein] synthase II: fabF.
Step 7: 3-Ketopimeloyl-[acp] methyl ester <=> 3-Hydroxypimeloyl-[acp] methyl ester. 3-Ketopimeloyl-[acp] methyl ester + NADPH + H+ <=> 3-Hydroxypimeloyl-[acp] methyl ester + NADP+ (R10120, EC 1.1.1.100). Catalysed by 3-oxoacyl-[acyl-carrier protein] reductase: EBS_1199.
Step 8: 3-Hydroxypimeloyl-[acp] methyl ester <=> Enoylpimeloyl-[acp] methyl ester. 3-Hydroxypimeloyl-[acp] methyl ester <=> Enoylpimeloyl-[acp] methyl ester + H2O (R10121, EC 4.2.1.59). Catalysed by 3-hydroxyacyl-[acyl-carrier-protein] dehydratase: fabZ.
Step 9: Enoylpimeloyl-[acp] methyl ester <=> Pimeloyl-[acyl-carrier protein] methyl ester. Enoylpimeloyl-[acp] methyl ester + NADPH + H+ <=> Pimeloyl-[acyl-carrier protein] methyl ester + NADP+ (R10122, EC 1.3.1.10). Catalysed by enoyl-[acyl-carrier protein] reductase I: fabI.
Step 10: Pimeloyl-[acyl-carrier protein] methyl ester <=> Pimeloyl-[acyl-carrier protein]. Pimeloyl-[acyl-carrier protein] methyl ester + H2O <=> Pimeloyl-[acyl-carrier protein] + Methanol (R09725, EC 3.1.1.85). Catalysed by pimeloyl-[acyl-carrier protein] methyl ester esterase: bioH (EBS_0237).

Riboflavin biosynthesis, plants and bacteria, GTP => riboflavin/FMN/FAD (module M00125, complete in this genome)
Step 1: GTP <=> 2,5-Diamino-6-(5-phospho-D-ribosylamino)pyrimidin-4(3H)-one. GTP + 4 H2O <=> Formate + 2,5-Diamino-6-(5-phospho-D-ribosylamino)pyrimidin-4(3H)-one + 2 Orthophosphate (R00425, EC 3.5.4.25). Catalysed by 3,4-dihydroxy 2-butanone 4-phosphate synthase / GTP cyclohydrolase II: ribA (EBS_1624).
Step 2: 2,5-Diamino-6-(5-phospho-D-ribosylamino)pyrimidin-4(3H)-one <=> 5-Amino-6-(5'-phosphoribosylamino)uracil. 2,5-Diamino-6-(5-phospho-D-ribosylamino)pyrimidin-4(3H)-one + H2O <=> 5-Amino-6-(5'-phosphoribosylamino)uracil + Ammonia (R03459, EC 3.5.4.26). Catalysed by diaminohydroxyphosphoribosylaminopyrimidine deaminase / 5-amino-6-(5-phosphoribosylamino)uracil reductase: ribD (EBS_0767).
Step 3: 5-Amino-6-(5'-phosphoribosylamino)uracil <=> 5-Amino-6-(5'-phospho-D-ribitylamino)uracil. 5-Amino-6-(5'-phospho-D-ribitylamino)uracil + NADP+ <=> 5-Amino-6-(5'-phosphoribosylamino)uracil + NADPH + H+ (R03458, EC 1.1.1.193). Catalysed by diaminohydroxyphosphoribosylaminopyrimidine deaminase / 5-amino-6-(5-phosphoribosylamino)uracil reductase: ribD.
Step 4: 5-Amino-6-(5'-phospho-D-ribitylamino)uracil <=> 5-Amino-6-(1-D-ribitylamino)uracil. 5-Amino-6-(5'-phospho-D-ribitylamino)uracil + H2O <=> 5-Amino-6-(1-D-ribitylamino)uracil + Orthophosphate (R07280, EC 3.1.3.104). Catalysed by FMN hydrolase / 5-amino-6-(5-phospho-D-ribitylamino)uracil phosphatase: EBS_0363.
Step 5: New starting compound: D-Ribulose 5-phosphate <=> L-3,4-Dihydroxybutan-2-one 4-phosphate. D-Ribulose 5-phosphate <=> L-3,4-Dihydroxybutan-2-one 4-phosphate + Formate (R07281, EC 4.1.99.12). Catalysed by 3,4-dihydroxy 2-butanone 4-phosphate synthase / GTP cyclohydrolase II: ribA.
Step 6: 5-Amino-6-(1-D-ribitylamino)uracil + L-3,4-Dihydroxybutan-2-one 4-phosphate <=> 6,7-Dimethyl-8-(D-ribityl)lumazine. 5-Amino-6-(1-D-ribitylamino)uracil + L-3,4-Dihydroxybutan-2-one 4-phosphate <=> 6,7-Dimethyl-8-(D-ribityl)lumazine + 2 H2O + Orthophosphate (R04457, EC 2.5.1.78). Catalysed by 6,7-dimethyl-8-ribityllumazine synthase: ribH (EBS_1623).
Step 7: 6,7-Dimethyl-8-(D-ribityl)lumazine <=> Riboflavin. 2 6,7-Dimethyl-8-(D-ribityl)lumazine <=> Riboflavin + 5-Amino-6-(1-D-ribitylamino)uracil (R00066, EC 2.5.1.9). Catalysed by riboflavin synthase: ribE (EBS_0862).
Step 8: Riboflavin <=> FMN. ATP + Riboflavin <=> ADP + FMN (R00549, EC 2.7.1.26). Catalysed by riboflavin kinase / FMN adenylyltransferase: ribF (EBS_0571).
Step 9: FMN <=> FAD. ATP + FMN <=> Diphosphate + FAD (R00161, EC 2.7.7.2). Catalysed by riboflavin kinase / FMN adenylyltransferase: ribF.

Deoxyribonucleotide biosynthesis, ADP/GDP/CDP/UDP => dATP/dGTP/dCTP/dUTP (module M00053, complete in this genome)
Step 1: ADP <=> dADP. dADP + Thioredoxin disulfide + H2O <=> Thioredoxin + ADP (R02017, EC 1.17.4.1). Catalysed by ribonucleoside-diphosphate reductase alpha chain: EBS_0626, EBS_1873; ribonucleoside-diphosphate reductase beta chain: EBS_0624, nrdB (EBS_0625).
Step 2: dADP <=> dATP. ATP + dADP <=> ADP + dATP (R01137, EC 2.7.4.6). Catalysed by nucleoside-diphosphate kinase: ndk (EBS_0973).
Step 3: New starting compound: GDP <=> dGDP. dGDP + Thioredoxin disulfide + H2O <=> GDP + Thioredoxin (R02019, EC 1.17.4.1). Catalysed by ribonucleoside-diphosphate reductase alpha chain: EBS_0626, EBS_1873; ribonucleoside-diphosphate reductase beta chain: EBS_0624, nrdB.
Step 4: dGDP <=> dGTP. ATP + dGDP <=> ADP + dGTP (R01857, EC 2.7.4.6). Catalysed by nucleoside-diphosphate kinase: ndk.
Step 5: New starting compound: CDP <=> dCDP. dCDP + Thioredoxin disulfide + H2O <=> Thioredoxin + CDP (R02024, EC 1.17.4.1). Catalysed by ribonucleoside-diphosphate reductase alpha chain: EBS_0626, EBS_1873; ribonucleoside-diphosphate reductase beta chain: EBS_0624, nrdB.
Step 6: dCDP <=> dCTP. ATP + dCDP <=> ADP + dCTP (R02326, EC 2.7.4.6). Catalysed by nucleoside-diphosphate kinase: ndk.
Step 7: New starting compound: UDP <=> dUDP. dUDP + Thioredoxin disulfide + H2O <=> Thioredoxin + UDP (R02018, EC 1.17.4.1). Catalysed by ribonucleoside-diphosphate reductase alpha chain: EBS_0626, EBS_1873; ribonucleoside-diphosphate reductase beta chain: EBS_0624, nrdB.
Step 8: dUDP <=> dUTP. ATP + dUDP <=> ADP + dUTP (R02331, EC 2.7.4.6). Catalysed by nucleoside-diphosphate kinase: ndk.

Siroheme biosynthesis, glutamyl-tRNA => siroheme (module M00846, complete in this genome)
Step 1: L-Glutamyl-tRNA(Glu) <=> (S)-4-Amino-5-oxopentanoate. Reaction R04109 (hemA), as in step 2 of module M00121.
Step 2: (S)-4-Amino-5-oxopentanoate <=> 5-Aminolevulinate. Reaction R02272 (hemL), as in step 3 of module M00121.
Step 3: 5-Aminolevulinate <=> Porphobilinogen. Reaction R00036 (hemB), as in step 4 of module M00121.
Step 4: Porphobilinogen <=> Hydroxymethylbilane. Reaction R00084 (hemC), as in step 5 of module M00121.
Step 5: Hydroxymethylbilane <=> Uroporphyrinogen III. Reaction R03165 (hemD), as in step 6 of module M00121.
Step 6: Uroporphyrinogen III <=> Precorrin 2. 2 S-Adenosyl-L-methionine + Uroporphyrinogen III <=> 2 S-Adenosyl-L-homocysteine + Precorrin 2 (R03194, EC 2.1.1.107). Catalysed by uroporphyrin-III C-methyltransferase / precorrin-2 dehydrogenase / sirohydrochlorin ferrochelatase: csyG (EBS_0880); uroporphyrin-III C-methyltransferase: cobA (EBS_1580); uroporphyrin-III C-methyltransferase: hemX (EBS_0096).
Step 7: Precorrin 2 <=> Sirohydrochlorin. Precorrin 2 + NAD+ <=> Sirohydrochlorin + NADH + H+ (R03947, EC 1.3.1.76). Catalysed by uroporphyrin-III C-methyltransferase / precorrin-2 dehydrogenase / sirohydrochlorin ferrochelatase: csyG.
Step 8: Sirohydrochlorin <=> Siroheme. Siroheme + 2 H+ <=> Fe2+ + Sirohydrochlorin (R02864, EC 4.99.1.4). Catalysed by uroporphyrin-III C-methyltransferase / precorrin-2 dehydrogenase / sirohydrochlorin ferrochelatase: csyG; sirohydrochlorin ferrochelatase: cbiX (EBS_0826).

Shikimate pathway, phosphoenolpyruvate + erythrose-4P => chorismate (module M00022, complete in this genome)
Step 1: Phosphoenolpyruvate + D-Erythrose 4-phosphate <=> 2-Dehydro-3-deoxy-D-arabino-heptonate 7-phosphate. Phosphoenolpyruvate + D-Erythrose 4-phosphate + H2O <=> 2-Dehydro-3-deoxy-D-arabino-heptonate 7-phosphate + Orthophosphate (R01826, EC 2.5.1.54). Catalysed by 3-deoxy-7-phosphoheptulonate synthase: aroF (EBS_2055).
Step 2: 2-Dehydro-3-deoxy-D-arabino-heptonate 7-phosphate <=> 3-Dehydroquinate. 2-Dehydro-3-deoxy-D-arabino-heptonate 7-phosphate <=> 3-Dehydroquinate + Orthophosphate (R03083, EC 4.2.3.4). Catalysed by 3-dehydroquinate synthase: aroB (EBS_2353).
Step 3: 3-Dehydroquinate <=> 3-Dehydroshikimate. 3-Dehydroquinate <=> 3-Dehydroshikimate + H2O (R03084, EC 4.2.1.10). Catalysed by 3-dehydroquinate dehydratase II: acrQ (EBS_1965).
Step 4: 3-Dehydroshikimate <=> Shikimate. Shikimate + NADP+ <=> 3-Dehydroshikimate + NADPH + H+ (R02413, EC 1.1.1.25). Catalysed by shikimate dehydrogenase: aroE (EBS_0071).
Step 5: Shikimate <=> Shikimate 3-phosphate. ATP + Shikimate <=> ADP + Shikimate 3-phosphate (R02412, EC 2.7.1.71). Catalysed by shikimate kinase: aroK (EBS_2354).
Step 6: Shikimate 3-phosphate <=> 5-O-(1-Carboxyvinyl)-3-phosphoshikimate. Phosphoenolpyruvate + Shikimate 3-phosphate <=> Orthophosphate + 5-O-(1-Carboxyvinyl)-3-phosphoshikimate (R03460, EC 2.5.1.19). Catalysed by 3-phosphoshikimate 1-carboxyvinyltransferase: aroA (EBS_1400).
Step 7: 5-O-(1-Carboxyvinyl)-3-phosphoshikimate <=> Chorismate. 5-O-(1-Carboxyvinyl)-3-phosphoshikimate <=> Chorismate + Orthophosphate (R01714, EC 4.2.3.5). Catalysed by chorismate synthase: aroC (EBS_1237).

UDP-MurNAc biosynthesis, Fru-6P => UDP-MurNAc (module M00995, complete in this genome)
Step 1: D-Fructose 6-phosphate <=> D-Glucosamine 6-phosphate. L-Glutamine + D-Fructose 6-phosphate <=> L-Glutamate + D-Glucosamine 6-phosphate (R00768, EC 2.6.1.16). Catalysed by glutamine---fructose-6-phosphate transaminase (isomerizing): glmS (EBS_2379).
Step 2: D-Glucosamine 6-phosphate <=> alpha-D-Glucosamine 1-phosphate. alpha-D-Glucosamine 1-phosphate <=> D-Glucosamine 6-phosphate (R02060, EC 5.4.2.10). Catalysed by phosphoglucosamine mutase: glmM (EBS_1507).
Step 3: alpha-D-Glucosamine 1-phosphate <=> N-Acetyl-alpha-D-glucosamine 1-phosphate. Acetyl-CoA + alpha-D-Glucosamine 1-phosphate <=> CoA + N-Acetyl-alpha-D-glucosamine 1-phosphate (R05332, EC 2.3.1.157). Catalysed by bifunctional UDP-N-acetylglucosamine pyrophosphorylase / glucosamine-1-phosphate N-acetyltransferase: glmU (EBS_2380).
Step 4: N-Acetyl-alpha-D-glucosamine 1-phosphate <=> UDP-N-acetyl-alpha-D-glucosamine. UTP + N-Acetyl-alpha-D-glucosamine 1-phosphate <=> Diphosphate + UDP-N-acetyl-alpha-D-glucosamine (R00416, EC 2.7.7.23). Catalysed by bifunctional UDP-N-acetylglucosamine pyrophosphorylase / glucosamine-1-phosphate N-acetyltransferase: glmU.
Step 5: UDP-N-acetyl-alpha-D-glucosamine <=> UDP-N-acetyl-3-(1-carboxyvinyl)-D-glucosamine. Phosphoenolpyruvate + UDP-N-acetyl-alpha-D-glucosamine <=> UDP-N-acetyl-3-(1-carboxyvinyl)-D-glucosamine + Orthophosphate (R00660, EC 2.5.1.7). Catalysed by UDP-N-acetylglucosamine 1-carboxyvinyltransferase: murA (EBS_2213).
Step 6: UDP-N-acetyl-3-(1-carboxyvinyl)-D-glucosamine <=> UDP-N-acetylmuramate. UDP-N-acetylmuramate + NAD+ <=> UDP-N-acetyl-3-(1-carboxyvinyl)-D-glucosamine + NADH + H+ (R03191, EC 1.3.1.98). Catalysed by UDP-N-acetylmuramate dehydrogenase: murB (EBS_0433). Alternatively: UDP-N-acetylmuramate + NADP+ <=> UDP-N-acetyl-3-(1-carboxyvinyl)-D-glucosamine + NADPH + H+ (R03192, EC 1.3.1.98). Catalysed by UDP-N-acetylmuramate dehydrogenase: murB.

Methylcitrate cycle (module M00982, complete in this genome)
Step 1: Oxaloacetate + Propanoyl-CoA <=> 2-Methylcitrate. 2-Methylcitrate + CoA <=> Propanoyl-CoA + Oxaloacetate + H2O (R00931, EC 2.3.3.5). Catalysed by 2-methylcitrate synthase: prpC.
Step 2: 2-Methylcitrate <=> 2-Methyl-trans-aconitate. Reaction R11263. No gene is listed for this step.
Step 3: 2-Methyl-trans-aconitate <=> (Z)-But-2-ene-1,2,3-tricarboxylate. Reaction R11264. No gene is listed for this step.
- Alternative to steps 2-3: 2-Methylcitrate <=> (Z)-But-2-ene-1,2,3-tricarboxylate. 2-Methylcitrate <=> (Z)-But-2-ene-1,2,3-tricarboxylate + H2O (R04424, EC 4.2.1.79). Catalysed by 2-methylcitrate dehydratase: prpD (EBS_1264).
Step 4: (Z)-But-2-ene-1,2,3-tricarboxylate <=> (2S,3R)-3-Hydroxybutane-1,2,3-tricarboxylate. (2S,3R)-3-Hydroxybutane-1,2,3-tricarboxylate <=> (Z)-But-2-ene-1,2,3-tricarboxylate + H2O (R04425, EC 4.2.1.99). Catalysed by aconitate hydratase 2 / 2-methylisocitrate dehydratase: acnB.
Step 5: (2S,3R)-3-Hydroxybutane-1,2,3-tricarboxylate <=> Succinate. (2S,3R)-3-Hydroxybutane-1,2,3-tricarboxylate <=> Pyruvate + Succinate (R00409, EC 4.1.3.30). Catalysed by isocitrate/methylisocitrate lyase: EBS_1647; methylisocitrate lyase: prpB (EBS_1266).
Step 6: Succinate <=> Fumarate. Reaction R02164 (sdhA, sdhB, sdhC, sdhD), as in step 8 of module M00009.
Step 7: Fumarate <=> (S)-Malate. Reaction R01082 (fumA), as in step 9 of module M00009.
Step 8: (S)-Malate <=> Oxaloacetate. Reaction R00342 (mDH2), as in step 10 of module M00009.

Tryptophan biosynthesis, chorismate => tryptophan (module M00023, complete in this genome)
Step 1: Chorismate <=> Anthranilate. Chorismate + Ammonia <=> Anthranilate + Pyruvate + H2O (R00985, EC 4.1.3.27). Catalysed by anthranilate synthase component I: trpE (EBS_0347); anthranilate synthase component II: trpG (EBS_0348). Alternatively: Chorismate + L-Glutamine <=> Anthranilate + Pyruvate + L-Glutamate (R00986, EC 4.1.3.27). Catalysed by anthranilate synthase component I: trpE; anthranilate synthase component II: trpG.
Step 2: Anthranilate <=> N-(5-Phospho-D-ribosyl)anthranilate. N-(5-Phospho-D-ribosyl)anthranilate + Diphosphate <=> Anthranilate + 5-Phospho-alpha-D-ribose 1-diphosphate (R01073, EC 2.4.2.18). Catalysed by anthranilate phosphoribosyltransferase: EBS_0349.
Step 3: N-(5-Phospho-D-ribosyl)anthranilate <=> 1-(2-Carboxyphenylamino)-1-deoxy-D-ribulose 5-phosphate (R03509, EC 5.3.1.24). Catalysed by phosphoribosylanthranilate isomerase: EBS_1225, EBS_1819.
Step 4: 1-(2-Carboxyphenylamino)-1-deoxy-D-ribulose 5-phosphate <=> Indoleglycerol phosphate. 1-(2-Carboxyphenylamino)-1-deoxy-D-ribulose 5-phosphate <=> Indoleglycerol phosphate + CO2 + H2O (R03508, EC 4.1.1.48). Catalysed by indole-3-glycerol phosphate synthase: EBS_0350, EBS_1818.
Step 5: Indoleglycerol phosphate <=> L-Tryptophan. L-Serine + Indoleglycerol phosphate <=> L-Tryptophan + D-Glyceraldehyde 3-phosphate + H2O (R02722, EC 4.2.1.20). Catalysed by tryptophan synthase alpha chain: trpA (EBS_1223); tryptophan synthase beta chain: trpB (EBS_1224).

Ornithine biosynthesis, glutamate => ornithine (module M00028, complete in this genome)
Step 1: L-Glutamate <=> N-Acetyl-L-glutamate. Acetyl-CoA + L-Glutamate <=> CoA + N-Acetyl-L-glutamate (R00259, EC 2.3.1.1). Catalysed by glutamate N-acetyltransferase / amino-acid N-acetyltransferase: argJ (EBS_0442); amino-acid N-acetyltransferase: argA (EBS_1706).
Step 2: N-Acetyl-L-glutamate <=> N-Acetyl-L-glutamate 5-phosphate. ATP + N-Acetyl-L-glutamate <=> ADP + N-Acetyl-L-glutamate 5-phosphate (R02649, EC 2.7.2.8). Catalysed by acetylglutamate kinase: argB (EBS_0294).
Step 3: N-Acetyl-L-glutamate 5-phosphate <=> N-Acetyl-L-glutamate 5-semialdehyde. N-Acetyl-L-glutamate 5-semialdehyde + Orthophosphate + NADP+ <=> N-Acetyl-L-glutamate 5-phosphate + NADPH + H+ (R03443, EC 1.2.1.38). Catalysed by N-acetyl-gamma-glutamyl-phosphate reductase: argC (EBS_2040).
Step 4: N-Acetyl-L-glutamate 5-semialdehyde <=> N-Acetylornithine. N-Acetylornithine + 2-Oxoglutarate <=> N-Acetyl-L-glutamate 5-semialdehyde + L-Glutamate (R02283, EC 2.6.1.11). Catalysed by acetylornithine/N-succinyldiaminopimelate aminotransferase: argD.
Step 5: N-Acetylornithine <=> L-Ornithine. N-Acetylornithine + H2O <=> Acetate + L-Ornithine (R00669, EC 3.5.1.16). Catalysed by acetylornithine deacetylase: argE (EBS_1703). Alternatively: N-Acetylornithine + L-Glutamate <=> L-Ornithine + N-Acetyl-L-glutamate (R02282, EC 2.3.1.35). Catalysed by glutamate N-acetyltransferase / amino-acid N-acetyltransferase: argJ.

Glyoxylate cycle (module M00012, complete in this genome)
Step 1: Acetyl-CoA + Oxaloacetate <=> Citrate. Reaction R00351 (gltA, prpC), as in step 1 of module M00009.
Step 2: Citrate <=> cis-Aconitate. Reaction R01325 (acnB), as in step 2 of module M00009.
Step 3: cis-Aconitate <=> Isocitrate. Reaction R01900 (acnB), as in step 2 of module M00009.
Step 4: Isocitrate <=> Glyoxylate. Isocitrate <=> Succinate + Glyoxylate (R00479, EC 4.1.3.1). Catalysed by isocitrate/methylisocitrate lyase: EBS_1647.
Step 5: Acetyl-CoA + Glyoxylate <=> (S)-Malate. (S)-Malate + CoA <=> Acetyl-CoA + H2O + Glyoxylate (R00472, EC 2.3.3.9). Catalysed by malate synthase: EBS_1649.
Step 6: (S)-Malate <=> Oxaloacetate. Reaction R00342 (mDH2), as in step 10 of module M00009.

Pyrimidine deoxyribonucleotide biosynthesis, UDP => dTTP (module M00938, complete in this genome)
Step 1: UDP <=> dUDP. Reaction R02018 (EBS_0626, EBS_1873, EBS_0624, nrdB), as in step 7 of module M00053.
Step 2: dUDP <=> dUTP. Reaction R02331 (ndk), as in step 8 of module M00053.
Step 3: dUTP <=> dUMP. dUTP + H2O <=> dUMP + Diphosphate (R02100, EC 3.6.1.23). Catalysed by dUTP diphosphatase: dut (EBS_0292).
Step 4: dUMP <=> dTMP. dUMP + 5,10-Methylenetetrahydrofolate <=> Dihydrofolate + dTMP (R02101, EC 2.1.1.45). Catalysed by thymidylate synthase: thyA (EBS_2161).
Step 5: dTMP <=> dTDP. ATP + dTMP <=> ADP + dTDP (R02094, EC 2.7.4.9). Catalysed by dTMP kinase: tmk (EBS_1194).
Step 6: dTDP <=> dTTP. ATP + dTDP <=> ADP + dTTP (R02093, EC 2.7.4.6). Catalysed by nucleoside-diphosphate kinase: ndk.

Guanine ribonucleotide biosynthesis, IMP => GDP,GTP (module M00050, complete in this genome)
Step 1: IMP <=> Xanthosine 5'-phosphate. IMP + NAD+ + H2O <=> Xanthosine 5'-phosphate + NADH + H+ (R01130, EC 1.1.1.205). Catalysed by IMP dehydrogenase: guaB (EBS_1404).
Step 2: Xanthosine 5'-phosphate <=> GMP. ATP + Xanthosine 5'-phosphate + Ammonia <=> AMP + Diphosphate + GMP (R01230, EC 6.3.5.2). Catalysed by GMP synthase (glutamine-hydrolysing): guaA (EBS_1403). Alternatively: ATP + Xanthosine 5'-phosphate + L-Glutamine + H2O <=> AMP + Diphosphate + GMP + L-Glutamate (R01231, EC 6.3.5.2). Catalysed by GMP synthase (glutamine-hydrolysing): guaA.
Step 3: GMP <=> GDP. ATP + GMP <=> ADP + GDP (R00332, EC 2.7.4.8). Catalysed by guanylate kinase: gmk (EBS_2058).
Step 4: GDP <=> GTP. ATP + GDP <=> ADP + GTP (R00330, EC 2.7.4.6). Catalysed by nucleoside-diphosphate kinase: ndk.

Pyrimidine ribonucleotide biosynthesis, UMP => UDP/UTP,CDP/CTP (module M00052, complete in this genome)
Step 1: UMP <=> UDP. ATP + UMP <=> ADP + UDP (R00158, EC 2.7.4.22). Catalysed by uridylate kinase: pyrH (EBS_0717).
Step 2: UDP <=> UTP. ATP + UDP <=> ADP + UTP (R00156, EC 2.7.4.6). Catalysed by nucleoside-diphosphate kinase: ndk.
Step 3: UTP <=> CTP. ATP + UTP + Ammonia <=> ADP + Orthophosphate + CTP (R00571, EC 6.3.4.2). Catalysed by CTP synthase: pyrG (EBS_1338). Alternatively: ATP + UTP + L-Glutamine + H2O <=> ADP + Orthophosphate + CTP + L-Glutamate (R00573, EC 6.3.4.2). Catalysed by CTP synthase: pyrG.
Step 4: CTP <=> CDP. ATP + CDP <=> ADP + CTP (R00570, EC 2.7.4.6). Catalysed by nucleoside-diphosphate kinase: ndk.

Pentose phosphate pathway, oxidative phase, glucose-6P => ribulose-5P (module M00006, complete in this genome)
Step 1: beta-D-Glucose 6-phosphate <=> D-Glucono-1,5-lactone 6-phosphate. beta-D-Glucose 6-phosphate + NADP+ <=> D-Glucono-1,5-lactone 6-phosphate + NADPH + H+ (R02736, EC 1.1.1.363, 1.1.1.49). Catalysed by glucose-6-phosphate 1-dehydrogenase: zwf (EBS_2228). Alternatively: beta-D-Glucose 6-phosphate + NAD+ <=> D-Glucono-1,5-lactone 6-phosphate + NADH + H+ (R10907, EC 1.1.1.363). Catalysed by glucose-6-phosphate 1-dehydrogenase: zwf.
Step 2: D-Glucono-1,5-lactone 6-phosphate <=> 6-Phospho-D-gluconate. D-Glucono-1,5-lactone 6-phosphate + H2O <=> 6-Phospho-D-gluconate (R02035, EC 3.1.1.31). Catalysed by 6-phosphogluconolactonase: pgl (EBS_2229).
Step 3: 6-Phospho-D-gluconate <=> D-Ribulose 5-phosphate. 6-Phospho-D-gluconate + NADP+ <=> D-Ribulose 5-phosphate + CO2 + NADPH + H+ (R01528, EC 1.1.1.44). Catalysed by 6-phosphogluconate dehydrogenase: gnd (EBS_2227). Alternatively: 6-Phospho-D-gluconate + NAD+ <=> D-Ribulose 5-phosphate + CO2 + NADH + H+ (R10221, EC 1.1.1.343). Catalysed by 6-phosphogluconate dehydrogenase: gnd.

NAD biosynthesis, aspartate => quinolinate => NAD (module M00115, complete in this genome)
Step 1: L-Aspartate <=> Iminoaspartate. L-Aspartate + Oxygen <=> Iminoaspartate + Hydrogen peroxide (R00481, EC 1.4.3.16). Catalysed by L-aspartate oxidase: nadB (EBS_1190).
Step 2: Iminoaspartate <=> Quinolinate. Quinolinate + 2 H2O + Orthophosphate <=> Iminoaspartate + Glycerone phosphate (R04292, EC 2.5.1.72). Catalysed by quinolinate synthase: nadA (EBS_0863).
Step 3: Quinolinate <=> Nicotinate D-ribonucleotide. Nicotinate D-ribonucleotide + Diphosphate + CO2 <=> Quinolinate + 5-Phospho-alpha-D-ribose 1-diphosphate (R03348, EC 2.4.2.19). Catalysed by nicotinate-nucleotide pyrophosphorylase (carboxylating): nadC (EBS_0580).
Step 4: Nicotinate D-ribonucleotide <=> Deamino-NAD+. ATP + Nicotinate D-ribonucleotide <=> Diphosphate + Deamino-NAD+ (R03005, EC 2.7.7.18). Catalysed by nicotinate-nucleotide adenylyltransferase: nadD (EBS_2261).
Step 5: Deamino-NAD+ <=> NAD+. ATP + Deamino-NAD+ + L-Glutamine + H2O <=> AMP + Diphosphate + NAD+ + L-Glutamate (R00257, EC 6.3.5.1). Catalysed by NAD+ synthase (glutamine-hydrolysing): nadE (EBS_0460).

Coenzyme A biosynthesis, pantothenate => CoA (module M00120, complete in this genome)
Step 1: Pantothenate <=> D-4'-Phosphopantothenate. ATP + Pantothenate <=> ADP + D-4'-Phosphopantothenate (R03018, EC 2.7.1.33). Catalysed by type III pantothenate kinase: coaX (EBS_2030).
Step 2: D-4'-Phosphopantothenate <=> (R)-4'-Phosphopantothenoyl-L-cysteine. CTP + D-4'-Phosphopantothenate + L-Cysteine <=> CMP + Diphosphate + (R)-4'-Phosphopantothenoyl-L-cysteine (R04231, EC 6.3.2.5). Catalysed by phosphopantothenoylcysteine decarboxylase / phosphopantothenate---cysteine ligase: coaC (EBS_0291).
Step 3: (R)-4'-Phosphopantothenoyl-L-cysteine <=> Pantetheine 4'-phosphate. (R)-4'-Phosphopantothenoyl-L-cysteine <=> Pantetheine 4'-phosphate + CO2 (R03269, EC 4.1.1.36). Catalysed by phosphopantothenoylcysteine decarboxylase / phosphopantothenate---cysteine ligase: coaC.
Step 4: Pantetheine 4'-phosphate <=> Dephospho-CoA. ATP + Pantetheine 4'-phosphate <=> Diphosphate + Dephospho-CoA (R03035, EC 2.7.7.3). Catalysed by pantetheine-phosphate adenylyltransferase: coaD (EBS_0275).
Step 5: Dephospho-CoA <=> CoA. ATP + Dephospho-CoA <=> ADP + CoA (R00130, EC 2.7.1.24). Catalysed by dephospho-CoA kinase: coaE (EBS_0446).

Biotin biosynthesis, pimeloyl-ACP/CoA => biotin (module M00123, complete in this genome)
Step 1: Pimeloyl-[acyl-carrier protein] <=> 8-Amino-7-oxononanoate. Pimeloyl-[acyl-carrier protein] + L-Alanine <=> 8-Amino-7-oxononanoate + Acyl-carrier protein + CO2 (R10124, EC 2.3.1.47). Catalysed by 8-amino-7-oxononanoate synthase: bioF (EBS_0236).
Step 2: New starting compound: Pimeloyl-CoA <=> 8-Amino-7-oxononanoate. Pimeloyl-CoA + L-Alanine <=> 8-Amino-7-oxononanoate + CoA + CO2 (R03210, EC 2.3.1.47). Catalysed by 8-amino-7-oxononanoate synthase: bioF.
Step 3: 8-Amino-7-oxononanoate <=> 7,8-Diaminononanoate. S-Adenosyl-L-methionine + 8-Amino-7-oxononanoate <=> S-Adenosyl-4-methylthio-2-oxobutanoate + 7,8-Diaminononanoate (R03231, EC 2.6.1.62). Catalysed by adenosylmethionine---8-amino-7-oxononanoate aminotransferase: bioA (EBS_1302).
Step 4: 7,8-Diaminononanoate <=> Dethiobiotin. ATP + 7,8-Diaminononanoate + CO2 <=> ADP + Orthophosphate + Dethiobiotin (R03182, EC 6.3.3.3). Catalysed by dethiobiotin synthetase: bioD (EBS_0239).
Step 5: Dethiobiotin <=> Biotin. Dethiobiotin + Sulfur donor + 2 S-Adenosyl-L-methionine + 2 e- + 2 H+ <=> Biotin + 2 L-Methionine + 2 5'-Deoxyadenosine (R01078, EC 2.8.1.6). Catalysed by biotin synthase: bioB (EBS_0235).

Glycogen biosynthesis, glucose-1P => glycogen/starch (module M00854, complete in this genome)
Step 1: D-Glucose 1-phosphate <=> UDP-glucose. UTP + D-Glucose 1-phosphate <=> Diphosphate + UDP-glucose (R00289, EC 2.7.7.9). Catalysed by UTP--glucose-1-phosphate uridylyltransferase: galU (EBS_1644).
Step 2: UDP-glucose <=> Amylose. UDP-glucose + Amylose <=> UDP + Amylose (R00292, EC 2.4.1.11). Catalysed by glycogen synthase: EBS_2097.
Step 3: From the substrate of step 1: D-Glucose 1-phosphate <=> ADP-glucose. ATP + D-Glucose 1-phosphate <=> Diphosphate + ADP-glucose (R00948, EC 2.7.7.27). Catalysed by glucose-1-phosphate adenylyltransferase: glgC (EBS_2231).
Step 4: ADP-glucose <=> Amylose. ADP-glucose + Amylose <=> ADP + Amylose (R02421, EC 2.4.1.21). Catalysed by starch synthase: glgA (EBS_2235).
Step 5: Amylose <=> Starch (R02110, EC 2.4.1.18). Catalysed by 1,4-alpha-glucan branching enzyme: glgB (EBS_2234).

Molybdenum cofactor biosynthesis, GTP => molybdenum cofactor (module M00880, complete in this genome)
Step 1: GTP <=> (8S)-3',8-Cyclo-7,8-dihydroguanosine 5'-triphosphate. GTP + S-Adenosyl-L-methionine + Reduced acceptor <=> (8S)-3',8-Cyclo-7,8-dihydroguanosine 5'-triphosphate + 5'-Deoxyadenosine + L-Methionine + Acceptor (R09394, EC 4.1.99.22). Catalysed by GTP 3',8-cyclase: EBS_1425.
Step 2: (8S)-3',8-Cyclo-7,8-dihydroguanosine 5'-triphosphate <=> Precursor Z. (8S)-3',8-Cyclo-7,8-dihydroguanosine 5'-triphosphate + H2O <=> Precursor Z + Diphosphate (R11372, EC 4.6.1.17). Catalysed by cyclic pyranopterin monophosphate synthase: moaC (EBS_2331).
Step 3: Precursor Z <=> Molybdopterin. Precursor Z + 2 Thiocarboxy-[sulfur-carrier protein] <=> Molybdopterin + 2 Sulfur-carrier protein (R09395, EC 2.8.1.12). Catalysed by molybdopterin synthase catalytic subunit: moaE (EBS_0316).
Step 4: Molybdopterin <=> Adenylated molybdopterin. ATP + Molybdopterin <=> Diphosphate + Adenylated molybdopterin (R09726, EC 2.7.7.75). Catalysed by molybdopterin adenylyltransferase: moaB (EBS_0313).
Step 5: Adenylated molybdopterin <=> Molybdoenzyme molybdenum cofactor. Adenylated molybdopterin + Molybdate <=> Molybdoenzyme molybdenum cofactor + AMP + H2O (R09735, EC 2.10.1.1). Catalysed by molybdopterin molybdotransferase: EBS_0314, EBS_0986.

Adenine ribonucleotide biosynthesis, IMP => ADP,ATP (module M00049, complete in this genome)
Step 1: IMP <=> N6-(1,2-Dicarboxyethyl)-AMP. GTP + IMP + L-Aspartate <=> GDP + Orthophosphate + N6-(1,2-Dicarboxyethyl)-AMP (R01135, EC 6.3.4.4). Catalysed by adenylosuccinate synthase: purA (EBS_0857).
Step 2: N6-(1,2-Dicarboxyethyl)-AMP <=> AMP. N6-(1,2-Dicarboxyethyl)-AMP <=> Fumarate + AMP (R01083, EC 4.3.2.2). Catalysed by adenylosuccinate lyase: purB.
Step 3: AMP <=> ADP. ATP + AMP <=> 2 ADP (R00127, EC 2.7.4.3). Catalysed by adenylate kinase: EBS_0122, EBS_1405, EBS_1406.
Step 4: ADP <=> ATP. ATP + NDP <=> ADP + Nucleoside triphosphate (R00331, EC 2.7.4.6). Catalysed by nucleoside-diphosphate kinase: ndk.

CMP-KDO biosynthesis, ribulose-5P => CMP-KDO (module M00063, complete in this genome)
Step 1: D-Ribulose 5-phosphate <=> D-Arabinose 5-phosphate. D-Arabinose 5-phosphate <=> D-Ribulose 5-phosphate (R01530, EC 5.3.1.13). Catalysed by arabinose-5-phosphate isomerase: EBS_2222.
Step 2: D-Arabinose 5-phosphate <=> 3-Deoxy-D-manno-octulosonate 8-phosphate. 3-Deoxy-D-manno-octulosonate 8-phosphate + Orthophosphate <=> Phosphoenolpyruvate + D-Arabinose 5-phosphate + H2O (R03254, EC 2.5.1.55). Catalysed by 2-dehydro-3-deoxyphosphooctonate aldolase (KDO 8-P synthase): kdsA (EBS_1337).
Step 3: 3-Deoxy-D-manno-octulosonate 8-phosphate <=> 3-Deoxy-D-manno-octulosonate. 3-Deoxy-D-manno-octulosonate 8-phosphate + H2O <=> 3-Deoxy-D-manno-octulosonate + Orthophosphate (R03350, EC 3.1.3.45). Catalysed by 3-deoxy-D-manno-octulosonate 8-phosphate phosphatase (KDO 8-P phosphatase): kdsC (EBS_2223).
Step 4: 3-Deoxy-D-manno-octulosonate <=> CMP-3-deoxy-D-manno-octulosonate. CTP + 3-Deoxy-D-manno-octulosonate <=> Diphosphate + CMP-3-deoxy-D-manno-octulosonate (R03351, EC 2.7.7.38). Catalysed by 3-deoxy-manno-octulosonate cytidylyltransferase (CMP-KDO synthetase): kdsB (EBS_1145).

Glycine cleavage system (module M00621, complete in this genome)
Step 1: Glycine + Lipoylprotein <=> [Protein]-S8-aminomethyldihydrolipoyllysine + CO2 (R03425, EC 1.4.4.2). Catalysed by glycine cleavage system P protein (glycine dehydrogenase) subunit 1: EBS_2320; glycine cleavage system P protein (glycine dehydrogenase) subunit 2: EBS_2318.
Step 2: [Protein]-S8-aminomethyldihydrolipoyllysine + Tetrahydrofolate <=> Dihydrolipoylprotein + 5,10-Methylenetetrahydrofolate + Ammonia (R04125, EC 2.1.2.10). Catalysed by glycine cleavage system T protein (aminomethyltransferase): gcvT (EBS_2322).
Step 3: Dihydrolipoylprotein <=> Lipoylprotein. Dihydrolipoylprotein + NAD+ <=> Lipoylprotein + NADH + H+ (R03815, EC 1.8.1.4). Catalysed by dihydrolipoyl dehydrogenase: EBS_0558, EBS_1470.
